One subsystem of Path2Models BMID000000141126, a genome-scale metabolic model of Propionibacterium freudenreichii subsp. shermanii (strain ATCC 9614 / CIP 103027 / CIRM-BIA1): 35 reactions and 9 genes.
The model assigns no subsystems; reactions are grouped by the KEGG pathway of their KEGG reaction, so a group may be only a fragment of its pathway. Arrows are two-way because the pipeline did not curate directions.

reaction | equation | compartment | EC | gene rule | PMID
R07765 | H(+) + NADH(2-) + (2E)-Octadecenoyl-[acp] <-> Octadecanoyl-[acyl-carrier protein] + NAD(+) | intracellular | 1.3.1.93 | PFREUD_14860 | -
Hexadecanoyl-[acyl-carrier protein]:malonyl-CoA C-acyltransferase(decarboxylating, oxoacyl- and enoyl-reducing) | H(+) + NADH(2-) + trans-Hexadec-2-enoyl-[acp] <-> NAD(+) + palmitoyl-[acyl-carrier protein] | intracellular | 1.3.1.9, 2.3.1.86 | PFREUD_14860 | -
R07762 | CO(2) + 3-Oxostearoyl-[acp] + holo-[acyl-carrier protein] <-> carboxyacetyl-[acyl-carrier protein] + palmitoyl-[acyl-carrier protein] | intracellular | 2.3.1.179, 2.3.1.199, 2.3.1.41 | PFREUD_09410 | -
Hexadecanoyl-[acyl-carrier protein:malonyl-CoA C-acyltransferase(decarboxylating, oxoacyl- and enoyl-reducing and thioester-hydrolysing) | H(+) + trans-Hexadec-2-enoyl-[acp] + NADPH <-> NADP(+) + palmitoyl-[acyl-carrier protein] | intracellular | 1.3.1.10, 2.3.1.85 | PFREUD_14860 | -
R07763 | H(+) + 3-Oxostearoyl-[acp] + NADPH <-> 3-Hydroxyoctadecanoyl-[acp] + NADP(+) | intracellular | 1.1.1.100 | PFREUD_14870 or PFREUD_14880 | -
(3R)-3-Hydroxypalmitoyl-[acyl-carrier-protein]:NADP+ oxidoreductase | H(+) + 3-oxopalmitoyl-[acyl-carrier protein] + NADPH <-> (3R)-3-Hydroxypalmitoyl-[acyl-carrier protein] + NADP(+) | intracellular | 1.1.1.100, 2.3.1.85, 2.3.1.86 | PFREUD_14870 or PFREUD_14880 | -
(3R)-3-Hydroxytetradecanoyl-[acyl-carrier-protein]:NADP+ oxidoreductase | H(+) + 3-Oxotetradecanoyl-[acp] + NADPH <-> (3R)-3-Hydroxytetradecanoyl-[acyl-carrier protein] + NADP(+) | intracellular | 1.1.1.100, 2.3.1.85, 2.3.1.86 | PFREUD_14870 or PFREUD_14880 | -
(3R)-3-Hydroxydodecanoyl-[acyl-carrier-protein]:NADP+ oxidoreductase | H(+) + 3-Oxododecanoyl-[acp] + NADPH <-> (R)-3-Hydroxydodecanoyl-[acp] + NADP(+) | intracellular | 1.1.1.100, 2.3.1.85, 2.3.1.86 | PFREUD_14870 or PFREUD_14880 | -
(3R)-3-Hydroxydecanoyl-[acyl-carrier-protein]:NADP+ oxidoreductase | H(+) + 3-Oxodecanoyl-[acp] + NADPH <-> (3R)-3-Hydroxydecanoyl-[acyl-carrier protein] + NADP(+) | intracellular | 1.1.1.100, 2.3.1.85, 2.3.1.86 | PFREUD_14870 or PFREUD_14880 | -
(3R)-3-Hydroxyoctanoyl-[acyl-carrier-protein]:NADP+ oxidoreductase | H(+) + 3-Oxooctanoyl-[acp] + NADPH <-> (3R)-3-Hydroxyoctanoyl-[acyl-carrier protein] + NADP(+) | intracellular | 1.1.1.100, 2.3.1.85, 2.3.1.86 | PFREUD_14870 or PFREUD_14880 | -
(3R)-3-Hydroxyhexanoyl-[acyl-carrier-protein]:NADP+ oxidoreductase | H(+) + 3-Oxohexanoyl-[acp] + NADPH <-> (R)-3-Hydroxyhexanoyl-[acp] + NADP(+) | intracellular | 1.1.1.100, 2.3.1.85, 2.3.1.86 | PFREUD_14870 or PFREUD_14880 | -
(3R)-3-Hydroxybutanoyl-[acyl-carrier protein]:NADP+ oxidoreductase | H(+) + acetoacetyl-[acyl-carrier protein] + NADPH <-> NADP(+) + (3R)-3-Hydroxybutanoyl-[acyl-carrier protein] | intracellular | 1.1.1.100, 2.3.1.85, 2.3.1.86 | PFREUD_14870 or PFREUD_14880 | -
Tetradecanoyl-[acyl-carrier protein]:malonyl-CoA C-acyltransferase(decarboxylating, oxoacyl- and enoyl-reducing and thioester-hydrolysing) | H(+) + trans-Tetradec-2-enoyl-[acp] + NADPH <-> NADP(+) + myristoyl-[acyl-carrier protein] | intracellular | 1.3.1.10, 2.3.1.85 | PFREUD_14860 | -
Tetradecanoyl-[acyl-carrier protein]:malonyl-[acyl-carrier-protein] C-acyltransferase (decarboxylating) | CO(2) + 3-oxopalmitoyl-[acyl-carrier protein] + holo-[acyl-carrier protein] <-> carboxyacetyl-[acyl-carrier protein] + myristoyl-[acyl-carrier protein] | intracellular | 2.3.1.179, 2.3.1.180, 2.3.1.41, 2.3.1.85, 2.3.1.86 | PFREUD_09410 | -
Acyl-[acyl-carrier-protein]:malonyl-[acyl-carrier-protein] C-acyltransferase (decarboxylating) | acetyl-[acyl-carrier protein] + carboxyacetyl-[acyl-carrier protein] <-> acetoacetyl-[acyl-carrier protein] + CO(2) + holo-[acyl-carrier protein] | intracellular | 2.3.1.179, 2.3.1.180, 2.3.1.41, 2.3.1.85, 2.3.1.86 | PFREUD_09430 or PFREUD_09410 | -
acetyl-CoA:[acyl-carrier-protein] S-acetyltransferase | CoA + acetyl-[acyl-carrier protein] <-> acetyl-CoA(4-) + holo-[acyl-carrier protein] | intracellular | 2.3.1.179, 2.3.1.180, 2.3.1.38, 2.3.1.41, 2.3.1.85, 2.3.1.86 | PFREUD_09430 | -
dodecanoyl-[acyl-carrier-protein]:malonyl-[acyl-carrier-protein] C-acyltransferase (decarboxylating) | CO(2) + 3-Oxotetradecanoyl-[acp] + holo-[acyl-carrier protein] <-> carboxyacetyl-[acyl-carrier protein] + a dodecanoyl-[acp] | intracellular | 2.3.1.179, 2.3.1.180, 2.3.1.41, 2.3.1.85, 2.3.1.86 | PFREUD_09410 | -
Dodecanoyl-[acyl-carrier protein]:malonyl-CoA C-acyltransferase(decarboxylating, oxoacyl- and enoyl-reducing) | H(+) + NADH(2-) + trans-Dodec-2-enoyl-[acp] <-> a dodecanoyl-[acp] + NAD(+) | intracellular | 1.3.1.9, 2.3.1.86 | PFREUD_14860 | -
Dodecanoyl-[acyl-carrier protein]: malonyl-CoA C-acyltransferase(decarboxylating, oxoacyl- and enoyl-reducing and thioester-hydrolysing) | H(+) + trans-Dodec-2-enoyl-[acp] + NADPH <-> NADP(+) + a dodecanoyl-[acp] | intracellular | 1.3.1.10, 2.3.1.85 | PFREUD_14860 | -
Decanoyl-[acyl-carrier protein]:malonyl-CoA C-acyltransferase(decarboxylating, oxoacyl- and enoyl-reducing and thioester-hydrolysing) | H(+) + trans-Dec-2-enoyl-[acp] + NADPH <-> decanoyl-[acyl-carrier protein] + NADP(+) | intracellular | 1.3.1.10, 2.3.1.85 | PFREUD_14860 | -
Decanoyl-[acyl-carrier protein]:malonyl-[acyl-carrier-protein] C-acyltransferase (decarboxylating) | CO(2) + 3-Oxododecanoyl-[acp] + holo-[acyl-carrier protein] <-> decanoyl-[acyl-carrier protein] + carboxyacetyl-[acyl-carrier protein] | intracellular | 2.3.1.179, 2.3.1.180, 2.3.1.41, 2.3.1.85, 2.3.1.86 | PFREUD_09410 | -
Decanoyl-[acyl-carrier protein]:malonyl-CoA C-acyltransferase(decarboxylating, oxoacyl- and enoyl-reducing) | H(+) + NADH(2-) + trans-Dec-2-enoyl-[acp] <-> decanoyl-[acyl-carrier protein] + NAD(+) | intracellular | 1.3.1.9, 2.3.1.86 | PFREUD_14860 | -
Tetradecanoyl-[acyl-carrier protein]:malonyl-CoA C-acyltransferase(decarboxylating, oxoacyl- and enoyl-reducing) | H(+) + NADH(2-) + trans-Tetradec-2-enoyl-[acp] <-> myristoyl-[acyl-carrier protein] + NAD(+) | intracellular | 1.3.1.9, 2.3.1.86 | PFREUD_14860 | -
Octanoyl-[acyl-carrier protein]:malonyl-CoA C-acyltransferase(decarboxylating, oxoacyl- and enoyl-reducing) | H(+) + NADH(2-) + trans-Oct-2-enoyl-[acp] <-> NAD(+) + octanoyl-[acyl-carrier protein] | intracellular | 1.3.1.9, 2.3.1.86 | PFREUD_14860 | -
Hexanoyl-[acyl-carrier protein]:malonyl-CoA C-acyltransferase(decarboxylating, oxoacyl- and enoyl-reducing) | H(+) + NADH(2-) + trans-Hex-2-enoyl-[acp] <-> Hexanoyl-[acp] + NAD(+) | intracellular | 1.3.1.9, 2.3.1.86 | PFREUD_14860 | -
hexanoyl-[acyl-carrier protein]:malonyl-[acyl-carrier-protein] C-acyltransferase (decarboxylating) | CO(2) + 3-Oxooctanoyl-[acp] + holo-[acyl-carrier protein] <-> carboxyacetyl-[acyl-carrier protein] + Hexanoyl-[acp] | intracellular | 2.3.1.179, 2.3.1.180, 2.3.1.41, 2.3.1.85, 2.3.1.86 | PFREUD_09410 | -
Hexanoyl-[acyl-carrier protein]:oxoacyl- and enoyl-reducing and thioester-hydrolysing) | H(+) + trans-Hex-2-enoyl-[acp] + NADPH <-> Hexanoyl-[acp] + NADP(+) | intracellular | 1.3.1.10, 2.3.1.85 | PFREUD_14860 | -
Octanoyl-[acyl-carrier protein]:malonyl-CoA C-acyltransferase(decarboxylating, oxoacyl- and enoyl-reducing and thioester-hydrolysing) | H(+) + trans-Oct-2-enoyl-[acp] + NADPH <-> NADP(+) + octanoyl-[acyl-carrier protein] | intracellular | 1.3.1.10, 2.3.1.85 | PFREUD_14860 | -
Butyryl-[acyl-carrier protein]:malonyl-CoA C-acyltransferase(decarboxylating, oxoacyl- and enoyl-reducing and thioester-hydrolysing) | H(+) + But-2-enoyl-[acyl-carrier protein] + NADPH <-> Butyryl-[acp] + NADP(+) | intracellular | 1.3.1.10 | PFREUD_14860 | -
butyryl-[acyl-carrier protein]:malonyl-[acyl-carrier-protein] C-acyltransferase (decarboxylating) | CO(2) + 3-Oxohexanoyl-[acp] + holo-[acyl-carrier protein] <-> carboxyacetyl-[acyl-carrier protein] + Butyryl-[acp] | intracellular | 2.3.1.179, 2.3.1.180, 2.3.1.41, 2.3.1.85, 2.3.1.86 | PFREUD_09410 | -
Butyryl-[acyl-carrier protein]:malonyl-CoA C-acyltransferase(decarboxylating, oxoacyl- and enoyl-reducing) | H(+) + NADH(2-) + But-2-enoyl-[acyl-carrier protein] <-> Butyryl-[acp] + NAD(+) | intracellular | 1.3.1.9, 2.3.1.86 | PFREUD_14860 | -
Octanoyl-[acyl-carrier protein]:malonyl-[acyl-carrier-protein] C-acyltransferase (decarboxylating) | CO(2) + 3-Oxodecanoyl-[acp] + holo-[acyl-carrier protein] <-> carboxyacetyl-[acyl-carrier protein] + octanoyl-[acyl-carrier protein] | intracellular | 2.3.1.179, 2.3.1.180, 2.3.1.41, 2.3.1.85, 2.3.1.86 | PFREUD_09410 | -
Malonyl-CoA:[acyl-carrier-protein] S-malonyltransferase | CoA + carboxyacetyl-[acyl-carrier protein] <-> malonyl-CoA(5-) + holo-[acyl-carrier protein] | intracellular | 2.3.1.0, 2.3.1.39, 2.3.1.85, 2.3.1.86 | PFREUD_09440 | -
Acetyl-CoA:carbon-dioxide ligase (ADP-forming) | H(+) + malonyl-CoA(5-) + ADP + phosphate <-> acetyl-CoA(4-) + ATP + bicarbonate | intracellular | 6.4.1.2 | PFREUD_07100 | -
Palmitate:CoA ligase (AMP-forming) | diphosphate(3-) + AMP + palmitoyl-CoA <-> palmitate + CoA + ATP | intracellular | 6.2.1.12, 6.2.1.3 | PFREUD_08060 or PFREUD_23000 | -

Subsystem: Fatty acid biosynthesis